AGORA2 Escherichia coli KTE165: Histidine metabolism
Organism: Escherichia coli KTE165
16 reactions and 18 genes.

1. ATP phosphoribosyltransferase, EC 2.4.2.17
   ATP + 5-Phospho-alpha-D-ribose 1-diphosphate → Diphosphate + 1-(5-Phosphoribosyl)-ATP  (cytosol)
   Genes: 1182735.3.3953_1.peg
   MetaNetX MNXR68424

2. phosphoribosyl-ATP pyrophosphatase, EC 3.6.1.31
   H2O + 1-(5-Phosphoribosyl)-ATP → H+ + Diphosphate + 1-(5-Phosphoribosyl)-AMP  (cytosol)
   Genes: 1182735.3.3960_5_4.peg
   MetaNetX MNXR4426

3. phosphoribosyl-AMP cyclohydrolase, EC 3.5.4.19
   H2O + 1-(5-Phosphoribosyl)-AMP → 1-(5-Phosphoribosyl)-5-[(5-phosphoribosylamino)methylideneamino]imidazole-4-carboxamide  (cytosol)
   Genes: 1182735.3.3960_5_4.peg
   MetaNetX MNXR4424

4. 1-(5-phosphoribosyl)-5-[(5-phosphoribosylamino)methylideneamino)imidazole-4-carboxamide isomerase, EC 5.3.1.16
   1-(5-Phosphoribosyl)-5-[(5-phosphoribosylamino)methylideneamino]imidazole-4-carboxamide ⇌ 5-[(5-phospho-1-deoxyribulos-1-ylamino)methylideneamino]-1-(5-phosphoribosyl)imidazole-4-carboxamide  (cytosol)
   Genes: 1182735.3.3958_6.peg
   MetaNetX MNXR4439

5. Imidazole-glycerol-3-phosphate synthase, EC 2.4.2.-
   L-glutamine + 5-[(5-phospho-1-deoxyribulos-1-ylamino)methylideneamino]-1-(5-phosphoribosyl)imidazole-4-carboxamide → 5-Amino-1-(5-Phospho-D-ribosyl)imidazole-4-carboxamide + D-erythro-1-(Imidazol-4-yl)glycerol 3-phosphate + L-glutamate + H+  (cytosol)
   Genes: 1182735.3.3957_7.peg
   MetaNetX MNXR31741

6. imidazoleglycerol-phosphate dehydratase, EC 4.2.1.19
   D-erythro-1-(Imidazol-4-yl)glycerol 3-phosphate → H2O + 3-(Imidazol-4-yl)-2-oxopropyl phosphate  (cytosol)
   Genes: 1182735.3.3956_11_8.peg
   MetaNetX MNXR3090

7. Histidinol-phosphate aminotransferase (EC 2.6.1.9)
   2-Oxoglutarate + L-Histidinol phosphate ⇌ L-glutamate + 3-(Imidazol-4-yl)-2-oxopropyl phosphate  (cytosol)
   Genes: 1182735.3.3955_9.peg
   MetaNetX MNXR31722

8. formimidoylglutamase, EC 3.5.3.8
   N-Formimidoyl-L-glutamate + H2O + H+ → Formamide + L-glutamate  (cytosol)
   Genes: A31K_RS14705
   MetaNetX MNXR33152

9. histidinol-phosphatase, EC 3.1.3.15
   H2O + L-Histidinol phosphate → L-Histidinol + phosphate  (cytosol)
   Genes: 1182735.3.3956_11_8.peg
   MetaNetX MNXR2969

10. histidinol dehydrogenase, EC 1.1.1.23
   H2O + L-Histidinol + 2 NAD+ → 3 H+ + L-histidine + 2 NADH  (cytosol)
   Genes: 1182735.3.3954_15.peg
   MetaNetX MNXR2968

11. Histidine Decarboxylase, EC 4.1.1.22, 4.1.1.28
   H+ + L-histidine → CO2 + Histamine  (cytosol)
   Genes: A31K_RS14945 or WP_001005579.1
   Rhea 20843; KEGG R01167; MetaNetX MNXR100581

12. L-histidinol:NAD+ oxidoreductase
   L-Histidinol + NAD+ ⇌ H+ + L-Histidinal + NADH  (cytosol)
   Genes: (WP_001607647.1 or A31K_RS02825) or (A31K_RS02825 or WP_001607647.1)
   MetaNetX MNXR58251

13. L-histidinal:NAD+ oxidoreductase
   H2O + L-Histidinal + NAD+ → 2 H+ + L-histidine + NADH  (cytosol)
   Genes: (WP_001607647.1 or A31K_RS02825) or (WP_001607647.1 or A31K_RS02825)
   MetaNetX MNXR59227

14. Imidazole Acetaldeyde Dehydrogenase, EC 1.2.1.3
   H2O + imidazole-4-acetaldehyde + NAD+ → 2 H+ + imidazol-4-ylacetate + NADH  (cytosol)
   Genes: WP_001075696.1 or WP_001607464.1 or WP_001296522.1 or WP_001607300.1
   Rhea 31062; KEGG R04065; MetaNetX MNXR95745

15. iad[c] amidohydrolase, EC 3.5.1.4
   H2O + Indole-3-acetamide → indole-3-acetate + Ammonium  (cytosol)
   Genes: A31K_RS11580
   MetaNetX MNXR81679

16. N-Formyl-L-aspartate amidohydrolase
   H2O + N-Formyl-L-aspartate ⇌ L-aspartate + Formate  (cytosol)
   Genes: A31K_RS04410